# Cardiolipin Biosynthesis CL(i-12:0/a-21:0/i-19:0/i-16:0)[rac] (PW579537)

Organism: Bos taurus
Category: Metabolic
Propagated by homology from PW375935

## Description
Cardiolipin (CL) is an important component of the inner mitochondrial membrane where it constitutes about 20% of the total lipid composition. It is essential for the optimal function of numerous enzymes that are involved in mitochondrial energy metabolism (Wikipedia). Cardiolipin biosynthesis occurs mainly in the mitochondria, but there also exists an alternative synthesis route for CDP-diacylglycerol that takes place in the endoplasmic reticulum. This second route may supplement this pathway. All membrane-localized enzymes are coloured dark green in the image. First, dihydroxyacetone phosphate (or glycerone phosphate) from glycolysis is used by the cytosolic enzyme glycerol-3-phosphate dehydrogenase [NAD(+)] to synthesize sn-glycerol 3-phosphate. Second, the mitochondrial outer membrane enzyme glycerol-3-phosphate acyltransferase esterifies an acyl-group to the sn-1 position of sn-glycerol 3-phosphate to form 1-acyl-sn-glycerol 3-phosphate (lysophosphatidic acid or LPA). Third, the enzyme 1-acyl-sn-glycerol-3-phosphate acyltransferase converts LPA into phosphatidic acid (PA or 1,2-diacyl-sn-glycerol 3-phosphate) by esterifying an acyl-group to the sn-2 position of the glycerol backbone. PA is then transferred to the inner mitochondrial membrane to continue cardiolipin synthesis. Fourth, magnesium-dependent phosphatidate cytidylyltransferase catalyzes the conversion of PA into CDP-diacylglycerol. Fifth, CDP-diacylglycerol--glycerol-3-phosphate 3-phosphatidyltransferase synthesizes phosphatidylglycerophosphate (PGP). Sixth, phosphatidylglycerophosphatase and protein-tyrosine phosphatase dephosphorylates PGP to form phosphatidylglycerol (PG). Last, cardiolipin synthase catalyzes the synthesis of cardiolipin by transferring a phosphatidyl group from a second CDP-diacylglycerol to PG. It requires a divalent metal cation cofactor.

## Proteins
Glycerol-3-phosphate dehydrogenase [NAD(+)], cytoplasmic (GPD1, Q5EA88); Glycerol-3-phosphate dehydrogenase [NAD(+)], cytoplasmic (GPD1, Q2HJE6); Phosphatidate cytidylyltransferase 2 (CDS2, A0JNC1); CDP-diacylglycerol--glycerol-3-phosphate 3-phosphatidyltransferase, mitochondrial (PGS1, Q2KJ28); Glycerol-3-phosphate acyltransferase; 1-Acyl-sn-glycerol-3-phosphate acyltransferase epsilon; Phosphatidylglycerophosphatase and protein-tyrosine phosphatase 1; Cardiolipin synthase

## Genes in the diagram
GPAM, AGPAT4, PTPMT1, CRLS1

## Metabolites
Anteisoheneicosanoyl-CoA; CDP-DG(i-12:0/a-21:0); CDP-DG(i-19:0/i-16:0); Coenzyme A; Cytidine monophosphate; Cytidine triphosphate; Dihydroxyacetone phosphate; Glycerol 3-phosphate; Hydrogen Ion; Isododecanoyl-CoA; LysoPA(i-12:0/0:0); NAD; NADH; PA(i-12:0/a-21:0); PG(16:0/16:0); PGP(i-12:0/a-21:0); Phosphate; Pyrophosphate; Water

## Reactions among these elements
1. Dihydroxyacetone phosphate + NADH => Glycerol 3-phosphate + NAD; enzyme: Glycerol-3-phosphate dehydrogenase [NAD(+)], cytoplasmic (GPD1)
2. Isododecanoyl-CoA + Glycerol 3-phosphate => Coenzyme A + LysoPA(i-12:0/0:0); enzyme: Glycerol-3-phosphate acyltransferase
3. LysoPA(i-12:0/0:0) + Anteisoheneicosanoyl-CoA => PA(i-12:0/a-21:0) + Coenzyme A; enzyme: 1-Acyl-sn-glycerol-3-phosphate acyltransferase epsilon
4. Cytidine triphosphate + PA(i-12:0/a-21:0) => Pyrophosphate + CDP-DG(i-12:0/a-21:0); enzyme: Phosphatidate cytidylyltransferase 2
5. CDP-DG(i-12:0/a-21:0) + Glycerol 3-phosphate => PGP(i-12:0/a-21:0) + Cytidine monophosphate; enzyme: CDP-diacylglycerol--glycerol-3-phosphate 3-phosphatidyltransferase, mitochondrial